Cardiolipin Biosynthesis CL(16:1(9Z)/20:3(11Z,14Z,17Z)/18:1(9Z)/14:0) (SMP0210832)

Organism: Homo sapiens
Category: Metabolic

Description
Cardiolipin (CL) is an important component of the inner mitochondrial membrane where it constitutes about 20% of the total lipid composition. It is essential for the optimal function of numerous enzymes that are involved in mitochondrial energy metabolism (Wikipedia). Cardiolipin biosynthesis occurs mainly in the mitochondria, but there also exists an alternative synthesis route for CDP-diacylglycerol that takes place in the endoplasmic reticulum. This second route may supplement this pathway. All membrane-localized enzymes are coloured dark green in the image. First, dihydroxyacetone phosphate (or glycerone phosphate) from glycolysis is used by the cytosolic enzyme glycerol-3-phosphate dehydrogenase [NAD(+)] to synthesize sn-glycerol 3-phosphate. Second, the mitochondrial outer membrane enzyme glycerol-3-phosphate acyltransferase esterifies an acyl-group to the sn-1 position of sn-glycerol 3-phosphate to form 1-acyl-sn-glycerol 3-phosphate (lysophosphatidic acid or LPA). Third, the enzyme 1-acyl-sn-glycerol-3-phosphate acyltransferase converts LPA into phosphatidic acid (PA or 1,2-diacyl-sn-glycerol 3-phosphate) by esterifying an acyl-group to the sn-2 position of the glycerol backbone. PA is then transferred to the inner mitochondrial membrane to continue cardiolipin synthesis. Fourth, magnesium-dependent phosphatidate cytidylyltransferase catalyzes the conversion of PA into CDP-diacylglycerol. Fifth, CDP-diacylglycerol--glycerol-3-phosphate 3-phosphatidyltransferase synthesizes phosphatidylglycerophosphate (PGP). Sixth, phosphatidylglycerophosphatase and protein-tyrosine phosphatase dephosphorylates PGP to form phosphatidylglycerol (PG). Last, cardiolipin synthase catalyzes the synthesis of cardiolipin by transferring a phosphatidyl group from a second CDP-diacylglycerol to PG. It requires a divalent metal cation cofactor.

Reactions among these elements
1. Dihydroxyacetone phosphate + NADH => Glycerol 3-phosphate + NAD; enzyme: Glycerol-3-phosphate dehydrogenase [NAD(+)], cytoplasmic (GPD1)

Proteins
Glycerol-3-phosphate dehydrogenase [NAD(+)], cytoplasmic (GPD1, P21695); 1-Acyl-sn-glycerol-3-phosphate acyltransferase epsilon (AGPAT5, Q9NUQ2); Phosphatidate cytidylyltransferase 2 (CDS2, O95674); CDP-diacylglycerol--glycerol-3-phosphate 3-phosphatidyltransferase, mitochondrial (PGS1, Q32NB8); Phosphatidylglycerophosphatase and protein-tyrosine phosphatase 1 (PTPMT1, Q8WUK0); Cardiolipin synthase (CRLS1, Q9UJA2); Glycerol-3-phosphate acyltransferase

Genes in the diagram
GPAM

Metabolites
CDP-DG(18:1(9Z)/14:0); Coenzyme A; Cytidine monophosphate; Cytidine triphosphate; Dihydroxyacetone phosphate; Eicosatrienoyl-CoA; Glycerol 3-phosphate; Hydrogen Ion; LysoPA(16:1(9Z)/0:0); NAD; NADH; PG(16:0/16:0); Phosphate; Pyrophosphate; Water

References
PMID 16678169, PMID 21173190, PMID 22409430, PMID 18238778, PMID 16460752, PMID 24549054, PMID 7772607, PMID 14702039, PMID 17974005